One subsystem of . (ModelSEED/MicrobiomeNotebooks), a genome-scale metabolic model of Bacteroides rodentium: 18 reactions and 19 genes.
The model file names no subsystems; reactions are grouped by the subsystem or pathway that their identifiers have in BiGG, VMH, KEGG or MetaCyc, so a group may be only a fragment of its pathway.

- Acetyl-CoA + L-Serine -> CoA + O-Acetyl-L-serine in the cytosol. acetyl-CoA:L-serine O-acetyltransferase (EC 2.3.1.30), encoded by JCDIFE_03745 or JCDIFE_17740.
- H2S + O-Acetyl-L-serine -> Acetate + L-Cysteine in the cytosol. O3-acetyl-L-serine:hydrogen-sulfide 2-amino-2-carboxyethyltransferase (EC 2.5.1.47, 2.5.1.65), encoded by JCDIFE_03740 or JCDIFE_20675.
- 2-Oxoglutarate + L-Cysteine <-> L-Glutamate + Mercaptopyruvate in the cytosol. L-Cysteine:2-oxoglutarate aminotransferase (EC 2.6.1.1, 2.6.1.3), encoded by JCDIFE_00545 or JCDIFE_01705 or JCDIFE_13800 or JCDIFE_16700.
- 2-Oxoglutarate + L-Cysteate <-> L-Glutamate + 3-Sulfopyruvate in the cytosol. L-Cysteate:2-oxoglutarate aminotransferase (EC 2.6.1.1), encoded by JCDIFE_00545 or JCDIFE_01705 or JCDIFE_13800 or JCDIFE_16700.
- L-Cysteine + O-Succinyl-L-homoserine -> Succinate + H+ + (2R)-2-azaniumyl-4-{[(2R)-2-azaniumyl-2-carboxylatoethyl]sulfanyl}butanoate in the cytosol. O-Succinyl-L-homoserine succinate-lyase (adding cysteine) (EC 2.5.1.48, 4.2.99.9), encoded by JCDIFE_10625 or JCDIFE_19665.
- Sulfite + L-Cysteine -> H+ + H2S + L-Cysteate in the cytosol. L-cysteine hydrogen-sulfide-lyase (adding sulfite; L-cysteate-forming) (EC 4.4.1.10), no gene assigned.
- H2S + O-Succinyl-L-homoserine -> Succinate + Homocysteine in the cytosol. O4-succinyl-L-homoserine:hydrogen sulfide S-(3-amino-3-carboxypropyl)transferase (EC 2.5.1.-, 2.5.1.48), encoded by JCDIFE_10625 or JCDIFE_19665.
- Homocysteine + 5-Methyltetrahydrofolate <-> L-Methionine + Tetrahydrofolate in the cytosol. 5-Methyltetrahydrofolate:L-homocysteine S-methyltransferase (EC 2.1.1.13), encoded by JCDIFE_11530 or JCDIFE_18895.
- H2O + ATP + L-Methionine -> Phosphate + PPi + S-Adenosyl-L-methionine + H+ in the cytosol. ATP:L-methionine S-adenosyltransferase (EC 2.5.1.6), encoded by JCDIFE_04110.
- H2O + L-Methionine + trdox <-> L-Methionine S-oxide + trdrd in the cytosol. L-methionine:oxidized-thioredoxin S-oxidoreductase (EC 1.8.4.13, 1.8.4.14), encoded by JCDIFE_09550.
- H2S2O3 + O-Acetyl-L-homoserine + trdrd -> Acetate + H+ + Sulfite + Homocysteine + trdox in the cytosol. O-acetyl-L-homoserine acetate-lyase (L-homocysteine forming), encoded by JCDIFE_10625 or JCDIFE_19665.
- H2S + O-Acetyl-L-homoserine -> Acetate + Homocysteine in the cytosol. O-acetyl-L-homoserine:hydrogen sulfide S-(3-amino-3-carboxypropyl)transferase (EC 2.5.1.49, 4.2.99.10), encoded by JCDIFE_10625 or JCDIFE_19665.
- H2O + 5-Methylthioadenosine <-> Adenine + 5-Methylthio-D-ribose in the cytosol. Methylthioadenosine methylthioribohydrolase (EC 3.2.2.16, 3.2.2.9), encoded by (JCDIFE_03270 or JCDIFE_19960) and (JCDIFE_03270 or JCDIFE_19960).
- H2O + S-Adenosyl-homocysteine <-> Adenine + S-Ribosylhomocysteine in the cytosol. S-Adenosyl-L-homocysteine homocysteinylribohydrolase (EC 3.2.2.9), encoded by JCDIFE_03270 or JCDIFE_19960.
- S-Ribosylhomocysteine -> Homocysteine + N-(3-Oxododecanoyl)homoserine lactone in the cytosol. S-(5-deoxy-D-ribos-5-yl)-L-homocysteine homocysteine-lyase[(4S)-4,5-dihydroxypentan-2,3-dione-forming] (EC 4.4.1.21), encoded by JCDIFE_03265.
- Succinyl-CoA + L-Homoserine -> CoA + O-Succinyl-L-homoserine in the cytosol. Succinyl-CoA:L-homoserine O-succinyltransferase (EC 2.3.1.46), encoded by JCDIFE_06825.
- H+ + 3-Sulfinoalanine <-> L-Alanine + Sulfur dioxide in the cytosol. 3-Sulfino-L-alanine 4-carboxy-lyase (EC 4.1.1.12), encoded by JCDIFE_19075.
- Acetyl-CoA + L-Homoserine -> CoA + O-Acetyl-L-homoserine in the cytosol. Acetyl-CoA:L-homoserine O-acetyltransferase (EC 2.3.1.31), encoded by JCDIFE_06825.

Subsystem: Cysteine and methionine metabolism